One subsystem of 24_shewanella_putrefaciens_gca_900636855 (hariszaf/metabolic_toy_model), a genome-scale metabolic model of an organism or community that the file does not name: 16 reactions and 17 genes.
The model file names no subsystems; reactions are grouped by the subsystem or pathway that their identifiers have in BiGG, VMH, KEGG or MetaCyc, so a group may be only a fragment of its pathway.

1. 5,6,7,8-tetrahydrobiopterin:NAD+ oxidoreductase, EC 1.5.1.34, 1.6.99.7
   NADH + H+ + Dihydrobiopterin <=> NAD + Tetrahydrobiopterin  (cytosol)
   Genes: ENSB:fn94tUaIWcCGh8a

2. 5,6,7,8-tetrahydrobiopterin:NADP+ oxidoreductase, EC 1.5.1.34
   NADPH + H+ + Dihydrobiopterin <=> NADP + Tetrahydrobiopterin  (cytosol)
   Genes: ENSB:fn94tUaIWcCGh8a

3. chorismate:L-glutamine aminotransferase, EC 2.6.1.85
   L-Glutamine + Chorismate <=> L-Glutamate + ADC  (cytosol)
   Genes: ENSB:XHNS8HhuOacjUlr or ENSB:OedamTVbQdMmsE2

4. 7,8-dihydropteroate:L-glutamate ligase (ADP-forming), EC 6.3.2.12, 6.3.2.17
   ATP + L-Glutamate + Dihydropteroate => ADP + Phosphate + H+ + Dihydrofolate  (cytosol)
   Genes: ENSB:90iLtHCRxxoJ7Vo and ENSB:90iLtHCRxxoJ7Vo

5. Tetrahydrofolate:L-glutamate gamma-ligase (ADP-forming), EC 6.3.2.17
   ATP + L-Glutamate + Tetrahydrofolate => ADP + Phosphate + H+ + THF-L-glutamate  (cytosol)
   Genes: ENSB:90iLtHCRxxoJ7Vo

6. 4-amino-4-deoxychorismate pyruvate-lyase, EC 4.1.3.38
   ADC => Pyruvate + H+ + ABEE  (cytosol)
   Genes: ENSB:fV1ye6a1avsuOpf

7. 2-amino-4-hydroxy-6-hydroxymethyl-7,8-dihydropteridine-diphosphate:4-aminobenzoate 2-amino-4-hydroxydihydropteridine-6-methenyltransferase, EC 2.5.1.15
   ABEE + 2-Amino-4-hydroxy-6-hydroxymethyl-7-8-dihydropteridinediphosphate => PPi + H+ + Dihydropteroate  (cytosol)
   Genes: ENSB:BqaaD4yuEUiEt56 or ENSB:LeAM3dh4sv6kBRO or ENSB:WwiqiqNQX6cNZW7

8. 2-amino-4-hydroxy-6-hydroxymethyl-7,8-dihydropteridine:4-aminobenzoate 2-amino-4-hydroxydihydropteridine-6-methenyltransferase, EC 2.5.1.15
   ABEE + 6-hydroxymethyl dihydropterin <=> H2O + Dihydropteroate  (cytosol)
   Genes: ENSB:BqaaD4yuEUiEt56 or ENSB:LeAM3dh4sv6kBRO or ENSB:WwiqiqNQX6cNZW7

9. GTP 8,9-hydrolase, EC 3.5.4.16
   H2O + GTP => Formamidopyrimidine nucleoside triphosphate  (cytosol)
   Genes: ENSB:B--EArG0hVNIfrR

10. formamidopyrimidine nucleoside triphosphate amidohydrolase, EC 3.5.4.16
   H2O + Formamidopyrimidine nucleoside triphosphate <=> Formate + H+ + 2,5-Diaminopyrimidine nucleoside triphosphate  (cytosol)
   Genes: ENSB:B--EArG0hVNIfrR

11. 2,5-Diaminopyrimidine nucleoside triphosphate mutase, EC 3.5.4.16
   2,5-Diaminopyrimidine nucleoside triphosphate <=> 2,5-Diamino-6-(5'-triphosphoryl-3',4'-trihydroxy-2'-oxopentyl)- amino-4-oxopyrimidine  (cytosol)
   Genes: ENSB:B--EArG0hVNIfrR

12. 2-Amino-4-hydroxy-6-(erythro-1,2,3-trihydroxypropyl) dihydropteridine triphosphate hydrolase, EC 3.5.4.16
   2,5-Diamino-6-(5'-triphosphoryl-3',4'-trihydroxy-2'-oxopentyl)- amino-4-oxopyrimidine => H2O + 7,8-Dihydroneopterin 3'-triphosphate  (cytosol)
   Genes: ENSB:B--EArG0hVNIfrR or ENSB:ZGjexp76BgDJRU2

13. 2-Amino-4-hydroxy-6-(erythro-1,2,3-trihydroxypropyl) dihydropteridine triphosphate phosphohydrolase (alkaline optimum), EC 3.1.3.1
   3 H2O + 7,8-Dihydroneopterin 3'-triphosphate => 3 Phosphate + 3 H+ + Dihydroneopterin  (cytosol)
   Genes: ENSB:MLsH0_PdXrlridW or ENSB:ize17--76IJBOVw or ENSB:WMa7cIsTem5uRfx or ENSB:dG86S3hpHGsHY69 or ENSB:V_Ho9BO7o8bLg7X

14. 2-amino-4-hydroxy-6-(D-erythro-1,2,3-trihydroxypropyl)-7,8-dihydropteridine glycolaldehyde-lyase, EC 4.1.2.25
   Dihydroneopterin <=> Glycolaldehyde + 6-hydroxymethyl dihydropterin  (cytosol)
   Genes: ENSB:mYP1d6tBcR_pj0i

15. ATP:2-amino-4-hydroxy-6-hydroxymethyl-7,8-dihydropteridine 6'-pyrophosphotransferase, EC 2.7.6.3
   ATP + 6-hydroxymethyl dihydropterin => AMP + H+ + 2-Amino-4-hydroxy-6-hydroxymethyl-7-8-dihydropteridinediphosphate  (cytosol)
   Genes: ENSB:LeAM3dh4sv6kBRO or ENSB:WwiqiqNQX6cNZW7

16. 7-aminomethyl-7-carbaguanine:NADP+ oxidoreductase, EC 1.7.1.13
   2 NADP + Base Q <=> 2 NADPH + 3 H+ + 7-Cyano-7-deazaguanine  (cytosol)
   Genes: ENSB:-Ygo0cYof9Dn5Am

Genes: ENSB:BqaaD4yuEUiEt56, ENSB:LeAM3dh4sv6kBRO, ENSB:WwiqiqNQX6cNZW7, ENSB:mYP1d6tBcR_pj0i, ENSB:B--EArG0hVNIfrR, ENSB:ZGjexp76BgDJRU2, ENSB:MLsH0_PdXrlridW, ENSB:ize17--76IJBOVw, ENSB:WMa7cIsTem5uRfx, ENSB:dG86S3hpHGsHY69, ENSB:V_Ho9BO7o8bLg7X, ENSB:fn94tUaIWcCGh8a, ENSB:fV1ye6a1avsuOpf, ENSB:XHNS8HhuOacjUlr, ENSB:OedamTVbQdMmsE2, ENSB:90iLtHCRxxoJ7Vo, ENSB:-Ygo0cYof9Dn5Am

Subsystem: Folate biosynthesis